Pentose and glucuronate interconversions in Kocuria palustris PEL
Subsystem of AGORA2 Kocuria palustris PEL, a genome-scale metabolic model of Kocuria palustris PEL, version 2.01. It holds 8 reactions and 10 genes.
Reactions are grouped by the subsystem they have in other AGORA2 strains.

reaction | equation | compartment | EC | gene rule | PMID
L-arabinitol:NADP oxidoreductase | L-arabinitol + NADP+ ⇌ L-arabinose + H+ + NADPH | cytoplasm | 1.1.1.21 | g.25806.CDS.1638 or g.25806.CDS.1985 | -
L-arabinose isomerase | L-arabinose ⇌ L-Ribulose | cytoplasm | 5.3.1.4 | g.25806.CDS.984 | -
glucuronate isomerase (D-glucuronate) | D-glucuronate ⇌ D-Fructuronate | cytoplasm | 5.3.1.12 | g.25806.CDS.2332 | -
Mannonate oxidoreductase | D-Mannonate + NAD+ ⇌ D-Fructuronate + H+ + NADH | cytoplasm | 1.1.1.57 | g.25806.CDS.2426 | -
glucuronate isomerase (D-galacturonate) | D-Galacturonate ⇌ D-Tagaturonate | cytoplasm | 5.3.1.12 | g.25806.CDS.2332 | -
L-ribulose-5-phosphate 3-epimerase | L-Ribulose 5-phosphate ⇌ L-Xylulose 5-phosphate | cytoplasm | - | 1236550.3.1973_38.peg | -
UDPglucoseNAD+ oxidoreductase | H2O + 2 NAD+ + UDPglucose ⇌ 3 H+ + 2 NADH + UDP-D-glucuronate | cytoplasm | 1.1.1.22 | g.25806.CDS.1845 or g.25806.CDS.2487 or g.25806.CDS.2008 | -
xylose isomerase | aldehydo-D-xylose ⇌ D-xylulose | cytoplasm | 5.3.1.5 | g.25806.CDS.2284 | -